# Cardiolipin Biosynthesis CL(11:0/i-12:0/i-15:0/17:0) (PW188709)

Organism: Homo sapiens
Category: Metabolic

## Description
Cardiolipin (CL) is an important component of the inner mitochondrial membrane where it constitutes about 20% of the total lipid composition. It is essential for the optimal function of numerous enzymes that are involved in mitochondrial energy metabolism (Wikipedia). Cardiolipin biosynthesis occurs mainly in the mitochondria, but there also exists an alternative synthesis route for CDP-diacylglycerol that takes place in the endoplasmic reticulum. This second route may supplement this pathway. All membrane-localized enzymes are coloured dark green in the image. First, dihydroxyacetone phosphate (or glycerone phosphate) from glycolysis is used by the cytosolic enzyme glycerol-3-phosphate dehydrogenase [NAD(+)] to synthesize sn-glycerol 3-phosphate. Second, the mitochondrial outer membrane enzyme glycerol-3-phosphate acyltransferase esterifies an acyl-group to the sn-1 position of sn-glycerol 3-phosphate to form 1-acyl-sn-glycerol 3-phosphate (lysophosphatidic acid or LPA). Third, the enzyme 1-acyl-sn-glycerol-3-phosphate acyltransferase converts LPA into phosphatidic acid (PA or 1,2-diacyl-sn-glycerol 3-phosphate) by esterifying an acyl-group to the sn-2 position of the glycerol backbone. PA is then transferred to the inner mitochondrial membrane to continue cardiolipin synthesis. Fourth, magnesium-dependent phosphatidate cytidylyltransferase catalyzes the conversion of PA into CDP-diacylglycerol. Fifth, CDP-diacylglycerol--glycerol-3-phosphate 3-phosphatidyltransferase synthesizes phosphatidylglycerophosphate (PGP). Sixth, phosphatidylglycerophosphatase and protein-tyrosine phosphatase dephosphorylates PGP to form phosphatidylglycerol (PG). Last, cardiolipin synthase catalyzes the synthesis of cardiolipin by transferring a phosphatidyl group from a second CDP-diacylglycerol to PG. It requires a divalent metal cation cofactor.

## Proteins
Glycerol-3-phosphate dehydrogenase [NAD(+)], cytoplasmic (GPD1, P21695); 1-Acyl-sn-glycerol-3-phosphate acyltransferase epsilon (AGPAT5, Q9NUQ2); Phosphatidate cytidylyltransferase 2 (CDS2, O95674); CDP-diacylglycerol--glycerol-3-phosphate 3-phosphatidyltransferase, mitochondrial (PGS1, Q32NB8); Phosphatidylglycerophosphatase and protein-tyrosine phosphatase 1 (PTPMT1, Q8WUK0); Cardiolipin synthase (CRLS1, Q9UJA2); Glycerol-3-phosphate acyltransferase

## Genes in the diagram
GPAM

## Metabolites
Coenzyme A; Cytidine monophosphate; Cytidine triphosphate; Dihydroxyacetone phosphate; Glycerol 3-phosphate; Hydrogen Ion; Isododecanoyl-CoA; NAD; NADH; PG(16:0/16:0); Phosphate; Pyrophosphate; Undecanoyl-CoA; Water

## Reactions among these elements
1. Dihydroxyacetone phosphate + NADH => Glycerol 3-phosphate + NAD; enzyme: Glycerol-3-phosphate dehydrogenase [NAD(+)], cytoplasmic (GPD1)

## References
PMID 16678169, PMID 21173190, PMID 22409430, PMID 18238778